A KEGG organism pathway
Organism: Psychrobacter sp. G (Prokaryotes > Bacteria > other Gammaproteobacteria > Psychrobacter)
Projected from a reference pathway through KEGG orthologs, so not all of it need apply to this organism.

## Reaction sequence 1 (genes listed for only part of it)
1. D-Glucose 1-phosphate => dTDP-glucose. dTTP + D-Glucose 1-phosphate <=> Diphosphate + dTDP-glucose (R02328, EC 2.7.7.24). Catalysed by glucose-1-phosphate thymidylyltransferase: PSYCG_03410.
2. dTDP-glucose => dTDP-4-oxo-6-deoxy-D-glucose. dTDP-glucose <=> dTDP-4-oxo-6-deoxy-D-glucose + H2O (R06513, EC 4.2.1.46). Catalysed by dTDP-glucose 4,6-dehydratase: PSYCG_03405.
3. dTDP-4-oxo-6-deoxy-D-glucose => dTDP-4-dehydro-beta-L-rhamnose. Reaction R06514. No gene is listed for this step.
4. dTDP-4-dehydro-beta-L-rhamnose => dTDP-L-rhamnose. Reaction R02777. No gene is listed for this step.

## Compounds on the reference map, across all species
D-Glucose 1-phosphate; dTDP-4-dehydro-beta-L-rhamnose; dTDP-glucose; dTDP-6-deoxy-beta-L-talose; dTDP-L-rhamnose; dTDP-4-amino-4,6-dideoxy-D-glucose; dTDP-D-glucuronate; dTDP-3,4-dioxo-2,6-dideoxy-D-glucose; dTDP-D-fucose; dTDP-4-dimethylamino-4,6-dideoxy-5-C-methyl-D-allose; dTDP-4-oxo-5-C-methyl-L-rhamnose; dTDP-4-amino-4,6-dideoxy-5-C-methyl-D-allose; dTDP-4-oxo-6-deoxy-D-glucose; dTDP-3-oxo-6-deoxy-D-glucose; dTDP-3-oxo-4,6-dideoxy-D-glucose; dTDP-3-amino-3,4,6-trideoxy-D-glucose; dTDP-D-desosamine; dTDP-6-deoxy-D-allose; dTDP-3-methyl-4-oxo-2,6-dideoxy-L-allose; dTDP-L-mycarose; Maltol; dTDP-L-megosamine; dTDP-L-olivose; dTDP-L-oleandrose; dTDP-4-oxo-2,6-dideoxy-D-glucose; dTDP-3-amino-3,6-dideoxy-D-glucose; dTDP-4-oxo-6-deoxy-D-allose; dTDP-4-oxo-2,6-dideoxy-L-mannose; dTDP-4-oxo-2,6-dideoxy-D-allose; dTDP-D-mycaminose; dTDP-3-amino-2,3,6-trideoxy-4-keto-D-glucose; dTDP-5-dimethyl-L-lyxose; dTDP-3-oxo-2,6-dideoxy-D-glucose; dTDP-2,6-dideoxy-D-kanosamine; dTDP-D-angolosamine; dTDP-4-oxo-2,3,6-trideoxy-D-glucose; dTDP-4-amino-2,3,4,6-tetradeoxy-D-glucose; dTDP-D-forosamine; dTDP-3-methyl-4-oxo-2,6-dideoxy-D-glucose; dTDP-3-amino-3,6-dideoxy-alpha-D-galactopyranose; dTDP-3-dimethylamino-3,6-dideoxy-alpha-D-galactopyranose; dTDP-3-dehydro-6-deoxy-alpha-D-galactopyranose; dTDP-3-acetamido-3,6-dideoxy-alpha-D-galactopyranose; dTDP-alpha-D-fucofuranose; dTDP-3-O-methyl-4-oxo-2,6-dideoxy-L-mannose; dTDP-3-N,N-dimethylamino-2,3,6-trideoxy-4-keto-D-glucose; dTDP-3-N,N-dimethylamino-4-oxo-2,3,6-trideoxy-L-allose; dTDP-4-hydroxyamino-4,6-dideoxy-alpha-D-glucose; dTDP-4-deoxy-4-thio-alpha-D-digitoxose; dTDP-3-O-methyl-beta-L-rhamnose; dTDP-4-oxo-alpha-D-xylose; dTDP-4-oxo-2-deoxy-alpha-D-pentos-2-ene; dTDP-4-oxo-2-deoxy-beta-L-xylose; dTDP-4-amino-2,4-dideoxy-beta-L-xylose; dTDP-4-methylamino-2,4-dideoxy-beta-L-xylose; dTDP-4-ethylamino-3-O-methyl-2,4-dideoxy-L-threo-pentopyranose; dTDP-3-methyl-4-oxo-alpha-D-ribopyranose; dTDP-madurosamine

Name of this pathway: Polyketide sugar unit biosynthesis - Psychrobacter sp. G
KEGG pathway pso00523
Class: Metabolism > Metabolism of terpenoids and polyketides

## Related pathways
Novobiocin biosynthesis; Amino sugar and nucleotide sugar metabolism; Streptomycin biosynthesis
